Pathway: Carbon metabolism - Pleurocapsa sp. PCC 7327
KEGG pathway plp01200
Organism: Pleurocapsa sp. PCC 7327 (Prokaryotes > Bacteria > Cyanobacteriota > Pleurocapsa)
Genes are placed on KEGG's reference pathway by orthology. The organism may not use every step.
Class: Pathway map

Reductive pentose phosphate cycle (Calvin cycle) (module M00165, complete in this genome):
1) CO2 + D-Ribulose 1,5-bisphosphate => 3-Phospho-D-glycerate. D-Ribulose 1,5-bisphosphate + CO2 + H2O <=> 2 3-Phospho-D-glycerate (R00024, EC 4.1.1.39). Catalysed by ribulose-bisphosphate carboxylase large chain: Ple7327_0312; ribulose-bisphosphate carboxylase small chain: Ple7327_0314.
2) 3-Phospho-D-glycerate <=> 3-Phospho-D-glyceroyl phosphate. ATP + 3-Phospho-D-glycerate <=> ADP + 3-Phospho-D-glyceroyl phosphate (R01512, EC 2.7.2.3). Catalysed by phosphoglycerate kinase: Ple7327_3685.
3) 3-Phospho-D-glyceroyl phosphate <=> D-Glyceraldehyde 3-phosphate. D-Glyceraldehyde 3-phosphate + Orthophosphate + NAD+ <=> 3-Phospho-D-glyceroyl phosphate + NADH + H+ (R01061, EC 1.2.1.12, 1.2.1.59). Catalysed by glyceraldehyde 3-phosphate dehydrogenase (phosphorylating): Ple7327_4269; glyceraldehyde-3-phosphate dehydrogenase (NAD(P)+) (phosphorylating): Ple7327_4413. Alternatively: D-Glyceraldehyde 3-phosphate + Orthophosphate + NADP+ <=> 3-Phospho-D-glyceroyl phosphate + NADPH + H+ (R01063, EC 1.2.1.59). Catalysed by glyceraldehyde-3-phosphate dehydrogenase (NAD(P)+) (phosphorylating): Ple7327_4413.
4) D-Glyceraldehyde 3-phosphate <=> Glycerone phosphate (R01015, EC 5.3.1.1). Catalysed by triosephosphate isomerase (TIM): Ple7327_1291.
5) D-Glyceraldehyde 3-phosphate + Glycerone phosphate <=> D-Fructose 1,6-bisphosphate. D-Fructose 1,6-bisphosphate <=> Glycerone phosphate + D-Glyceraldehyde 3-phosphate (R01068, EC 4.1.2.13). Catalysed by fructose-bisphosphate aldolase, class II: Ple7327_4635; fructose-bisphosphate aldolase, class I: Ple7327_1246.
6) D-Fructose 1,6-bisphosphate => D-Fructose 6-phosphate. D-Fructose 1,6-bisphosphate + H2O <=> D-Fructose 6-phosphate + Orthophosphate (R00762, EC 3.1.3.11). Catalysed by fructose-1,6-bisphosphatase I: Ple7327_4168; fructose-1,6-bisphosphatase II / sedoheptulose-1,7-bisphosphatase: Ple7327_2387.
7) D-Fructose 6-phosphate + D-Glyceraldehyde 3-phosphate <=> D-Erythrose 4-phosphate + D-Xylulose 5-phosphate (R01067, EC 2.2.1.1). Catalysed by transketolase: Ple7327_2974.
8) D-Erythrose 4-phosphate + Glycerone phosphate => Sedoheptulose 1,7-bisphosphate. Sedoheptulose 1,7-bisphosphate <=> Glycerone phosphate + D-Erythrose 4-phosphate (R01829, EC 4.1.2.13). Catalysed by fructose-bisphosphate aldolase, class II: Ple7327_4635; fructose-bisphosphate aldolase, class I: Ple7327_1246.
9) From the product of step 7: D-Erythrose 4-phosphate + D-Fructose 6-phosphate <=> Sedoheptulose 7-phosphate + D-Glyceraldehyde 3-phosphate. Sedoheptulose 7-phosphate + D-Glyceraldehyde 3-phosphate <=> D-Erythrose 4-phosphate + D-Fructose 6-phosphate (R08575, EC 2.2.1.2). Catalysed by transaldolase: Ple7327_3864, Ple7327_4169.
10) From the product of step 8: Sedoheptulose 1,7-bisphosphate => Sedoheptulose 7-phosphate. Sedoheptulose 1,7-bisphosphate + H2O <=> Sedoheptulose 7-phosphate + Orthophosphate (R01845, EC 3.1.3.11, 3.1.3.37). Catalysed by fructose-1,6-bisphosphatase II / sedoheptulose-1,7-bisphosphatase: Ple7327_2387.
11) Sedoheptulose 7-phosphate + D-Glyceraldehyde 3-phosphate <=> D-Ribose 5-phosphate + D-Xylulose 5-phosphate (R01641, EC 2.2.1.1). Catalysed by transketolase: Ple7327_2974.
12) D-Ribose 5-phosphate <=> D-Ribulose 5-phosphate (R01056, EC 5.3.1.6). Catalysed by ribose 5-phosphate isomerase A: Ple7327_2459.
13) From the product of step 11: D-Xylulose 5-phosphate <=> D-Ribulose 5-phosphate. D-Ribulose 5-phosphate <=> D-Xylulose 5-phosphate (R01529, EC 5.1.3.1). Catalysed by ribulose-phosphate 3-epimerase: Ple7327_3084.
14) D-Ribulose 5-phosphate => D-Ribulose 1,5-bisphosphate. ATP + D-Ribulose 5-phosphate <=> ADP + D-Ribulose 1,5-bisphosphate (R01523, EC 2.7.1.19). Catalysed by phosphoribulokinase: Ple7327_4120.

Pentose phosphate pathway (Pentose phosphate cycle) (module M00004, complete in this genome):
1) beta-D-Glucose 6-phosphate => D-Glucono-1,5-lactone 6-phosphate. beta-D-Glucose 6-phosphate + NADP+ <=> D-Glucono-1,5-lactone 6-phosphate + NADPH + H+ (R02736, EC 1.1.1.363, 1.1.1.49). Catalysed by glucose-6-phosphate 1-dehydrogenase: Ple7327_4171. Alternatively: beta-D-Glucose 6-phosphate + NAD+ <=> D-Glucono-1,5-lactone 6-phosphate + NADH + H+ (R10907, EC 1.1.1.363). Catalysed by glucose-6-phosphate 1-dehydrogenase: Ple7327_4171.
2) D-Glucono-1,5-lactone 6-phosphate => 6-Phospho-D-gluconate. D-Glucono-1,5-lactone 6-phosphate + H2O <=> 6-Phospho-D-gluconate (R02035, EC 3.1.1.31). Catalysed by 6-phosphogluconolactonase: Ple7327_2520.
3) 6-Phospho-D-gluconate => D-Ribulose 5-phosphate. 6-Phospho-D-gluconate + NADP+ <=> D-Ribulose 5-phosphate + CO2 + NADPH + H+ (R01528, EC 1.1.1.44). Catalysed by 6-phosphogluconate dehydrogenase: Ple7327_2131. Alternatively: 6-Phospho-D-gluconate + NAD+ <=> D-Ribulose 5-phosphate + CO2 + NADH + H+ (R10221, EC 1.1.1.343). Catalysed by 6-phosphogluconate dehydrogenase: Ple7327_2131.
4) D-Ribulose 5-phosphate <=> D-Xylulose 5-phosphate. Reaction R01529 (Ple7327_3084), as in step 13 of module M00165.
5) From the product of step 3: D-Ribulose 5-phosphate <=> D-Ribose 5-phosphate. Reaction R01056 (Ple7327_2459), as in step 12 of module M00165.
6) D-Ribose 5-phosphate + D-Xylulose 5-phosphate <=> Sedoheptulose 7-phosphate + D-Glyceraldehyde 3-phosphate. Reaction R01641 (Ple7327_2974), as in step 11 of module M00165.
7) Sedoheptulose 7-phosphate + D-Glyceraldehyde 3-phosphate <=> D-Erythrose 4-phosphate + D-Fructose 6-phosphate. Reaction R08575 (Ple7327_3864, Ple7327_4169), as in step 9 of module M00165.
8) D-Erythrose 4-phosphate + D-Xylulose 5-phosphate <=> D-Fructose 6-phosphate + D-Glyceraldehyde 3-phosphate. Reaction R01067 (Ple7327_2974), as in step 7 of module M00165.
9) D-Fructose 6-phosphate <=> alpha-D-Glucose 6-phosphate. alpha-D-Glucose 6-phosphate <=> D-Fructose 6-phosphate (R13199, EC 5.3.1.9). Catalysed by glucose-6-phosphate isomerase: Ple7327_1482.
10) alpha-D-Glucose 6-phosphate <=> beta-D-Glucose 6-phosphate (R02739, EC 5.3.1.9). Catalysed by glucose-6-phosphate isomerase: Ple7327_1482.

Glycolysis (Embden-Meyerhof pathway), glucose => pyruvate (module M00001, complete in this genome):
1) alpha-D-Glucose => alpha-D-Glucose 6-phosphate. ATP + alpha-D-Glucose <=> ADP + alpha-D-Glucose 6-phosphate (R01786, EC 2.7.1.2). Catalysed by glucokinase: Ple7327_2450; glucokinase: Ple7327_4670.
2) alpha-D-Glucose 6-phosphate <=> D-Fructose 6-phosphate. Reaction R13199 (Ple7327_1482), as in step 9 of module M00004.
3) D-Fructose 6-phosphate => D-Fructose 1,6-bisphosphate. ATP + D-Fructose 6-phosphate <=> ADP + D-Fructose 1,6-bisphosphate (R00756, EC 2.7.1.11). Catalysed by ATP-dependent phosphofructokinase / diphosphate-dependent phosphofructokinase: Ple7327_2010, Ple7327_2069.
4) D-Fructose 1,6-bisphosphate <=> Glycerone phosphate + D-Glyceraldehyde 3-phosphate. Reaction R01068 (Ple7327_4635, Ple7327_1246), as in step 5 of module M00165.
5) Glycerone phosphate <=> D-Glyceraldehyde 3-phosphate. Reaction R01015 (Ple7327_1291), as in step 4 of module M00165.
6) D-Glyceraldehyde 3-phosphate <=> 3-Phospho-D-glyceroyl phosphate. Reaction R01061 (Ple7327_4269, Ple7327_4413), as in step 3 of module M00165. Alternatively: Reaction R01063 (Ple7327_4413), as in step 3 of module M00165.
7) 3-Phospho-D-glyceroyl phosphate <=> 3-Phospho-D-glycerate. Reaction R01512 (Ple7327_3685), as in step 2 of module M00165.
8) 3-Phospho-D-glycerate <=> 2-Phospho-D-glycerate. 2-Phospho-D-glycerate <=> 3-Phospho-D-glycerate (R01518, EC 5.4.2.11, 5.4.2.12). Catalysed by 2,3-bisphosphoglycerate-dependent phosphoglycerate mutase: Ple7327_0179; 2,3-bisphosphoglycerate-independent phosphoglycerate mutase: Ple7327_4026.
9) 2-Phospho-D-glycerate <=> Phosphoenolpyruvate. 2-Phospho-D-glycerate <=> Phosphoenolpyruvate + H2O (R00658, EC 4.2.1.11). Catalysed by enolase 1/2/3: Ple7327_0712.
10) Phosphoenolpyruvate => Pyruvate. ATP + Pyruvate <=> ADP + Phosphoenolpyruvate (R00200, EC 2.7.1.40). Catalysed by pyruvate kinase: Ple7327_0178, Ple7327_1458.

Glyoxylate cycle (module M00012, complete in this genome):
1) Acetyl-CoA + Oxaloacetate <=> Citrate. Citrate + CoA <=> Acetyl-CoA + H2O + Oxaloacetate (R00351, EC 2.3.3.1). Catalysed by citrate synthase: Ple7327_3291.
2) Citrate => cis-Aconitate. Citrate <=> cis-Aconitate + H2O (R01325, EC 4.2.1.3). Catalysed by aconitate hydratase 2 / 2-methylisocitrate dehydratase: Ple7327_1646.
3) cis-Aconitate => Isocitrate. Isocitrate <=> cis-Aconitate + H2O (R01900, EC 4.2.1.3). Catalysed by aconitate hydratase 2 / 2-methylisocitrate dehydratase: Ple7327_1646.
4) Isocitrate => Glyoxylate. Isocitrate <=> Succinate + Glyoxylate (R00479, EC 4.1.3.1). Catalysed by isocitrate/methylisocitrate lyase: Ple7327_4013.
5) Acetyl-CoA + Glyoxylate <=> (S)-Malate. (S)-Malate + CoA <=> Acetyl-CoA + H2O + Glyoxylate (R00472, EC 2.3.3.9). Catalysed by malate synthase: Ple7327_4014.
6) (S)-Malate <=> Oxaloacetate. (S)-Malate + NAD+ <=> Oxaloacetate + NADH + H+ (R00342, EC 1.1.1.37). Catalysed by malate dehydrogenase: Ple7327_1935.

Glycine cleavage system (module M00621, complete in this genome):
1) Glycine + Lipoylprotein <=> [Protein]-S8-aminomethyldihydrolipoyllysine + CO2 (R03425, EC 1.4.4.2). Catalysed by glycine cleavage system P protein (glycine dehydrogenase): Ple7327_4099.
2) [Protein]-S8-aminomethyldihydrolipoyllysine + Tetrahydrofolate <=> Dihydrolipoylprotein + 5,10-Methylenetetrahydrofolate + Ammonia (R04125, EC 2.1.2.10). Catalysed by glycine cleavage system T protein (aminomethyltransferase): Ple7327_0686.
3) Dihydrolipoylprotein => Lipoylprotein. Dihydrolipoylprotein + NAD+ <=> Lipoylprotein + NADH + H+ (R03815, EC 1.8.1.4). Catalysed by dihydrolipoyl dehydrogenase: Ple7327_1260.
4) From the substrate of step 2: Glycine + Tetrahydrofolate => Ammonia + 5,10-Methylenetetrahydrofolate. Glycine + Tetrahydrofolate + NAD+ <=> 5,10-Methylenetetrahydrofolate + Ammonia + CO2 + NADH + H+ (R01221, EC 1.4.1.27). Catalysed by glycine cleavage system P protein (glycine dehydrogenase): Ple7327_4099; dihydrolipoyl dehydrogenase: Ple7327_1260; glycine cleavage system T protein (aminomethyltransferase): Ple7327_0686; glycine cleavage system H protein: Ple7327_4098.

Citrate cycle, first carbon oxidation, oxaloacetate => 2-oxoglutarate (module M00010, complete in this genome):
1) Oxaloacetate + Acetyl-CoA <=> Citrate. Reaction R00351 (Ple7327_3291), as in step 1 of module M00012.
2) Citrate => Isocitrate. Reaction R01325 (Ple7327_1646), as in step 2 of module M00012. Then: Reaction R01900 (Ple7327_1646), as in step 3 of module M00012. Alternatively: Citrate <=> Isocitrate (R01324, EC 4.2.1.3). Catalysed by aconitate hydratase 2 / 2-methylisocitrate dehydratase: Ple7327_1646.
3) Isocitrate => 2-Oxoglutarate. Isocitrate + NADP+ <=> Oxalosuccinate + NADPH + H+ (R01899, EC 1.1.1.42). Catalysed by isocitrate dehydrogenase: Ple7327_3076. Then: Oxalosuccinate <=> 2-Oxoglutarate + CO2 (R00268, EC 1.1.1.42). Catalysed by isocitrate dehydrogenase: Ple7327_3076. Alternatively: Isocitrate + NADP+ <=> 2-Oxoglutarate + CO2 + NADPH + H+ (R00267, EC 1.1.1.42). Catalysed by isocitrate dehydrogenase: Ple7327_3076.

Pyruvate oxidation, pyruvate => acetyl-CoA (module M00307, complete in this genome):
1) Pyruvate + Thiamin diphosphate => 2-(alpha-Hydroxyethyl)thiamine diphosphate. Pyruvate + Thiamin diphosphate <=> 2-(alpha-Hydroxyethyl)thiamine diphosphate + CO2 (R00014, EC 1.2.4.1). Catalysed by pyruvate dehydrogenase E1 component subunit alpha: Ple7327_3185; pyruvate dehydrogenase E1 component subunit beta: Ple7327_0090.
2) 2-(alpha-Hydroxyethyl)thiamine diphosphate + Enzyme N6-(lipoyl)lysine <=> [Dihydrolipoyllysine-residue acetyltransferase] S-acetyldihydrolipoyllysine + Thiamin diphosphate (R03270, EC 1.2.4.1). Catalysed by pyruvate dehydrogenase E1 component subunit alpha: Ple7327_3185; pyruvate dehydrogenase E1 component subunit beta: Ple7327_0090.
3) [Dihydrolipoyllysine-residue acetyltransferase] S-acetyldihydrolipoyllysine => Acetyl-CoA + Enzyme N6-(dihydrolipoyl)lysine. Acetyl-CoA + Enzyme N6-(dihydrolipoyl)lysine <=> CoA + [Dihydrolipoyllysine-residue acetyltransferase] S-acetyldihydrolipoyllysine (R02569, EC 2.3.1.12). Catalysed by pyruvate dehydrogenase E2 component (dihydrolipoyllysine-residue acetyltransferase): Ple7327_3112.
  Alternative to steps 1-3: Pyruvate => Acetyl-CoA. Pyruvate + CoA + NAD+ <=> Acetyl-CoA + CO2 + NADH + H+ (R00209, EC 1.2.1.104). Catalysed by pyruvate dehydrogenase E1 component subunit alpha: Ple7327_3185; pyruvate dehydrogenase E1 component subunit beta: Ple7327_0090; dihydrolipoyl dehydrogenase: Ple7327_1260; pyruvate dehydrogenase E2 component (dihydrolipoyllysine-residue acetyltransferase): Ple7327_3112. Alternatively: 2 Reduced ferredoxin + Acetyl-CoA + CO2 + 2 H+ <=> 2 Oxidized ferredoxin + Pyruvate + CoA (R01196, EC 1.2.7.1). Catalysed by pyruvate-ferredoxin/flavodoxin oxidoreductase: Ple7327_2008. Alternatively: Pyruvate + CoA + Oxidized flavodoxin <=> Acetyl-CoA + CO2 + Reduced flavodoxin (R10866, EC 1.2.8.1). Catalysed by pyruvate-ferredoxin/flavodoxin oxidoreductase: Ple7327_2008.
4) Enzyme N6-(dihydrolipoyl)lysine => Enzyme N6-(lipoyl)lysine. Enzyme N6-(dihydrolipoyl)lysine + NAD+ <=> Enzyme N6-(lipoyl)lysine + NADH + H+ (R07618, EC 1.8.1.4). Catalysed by dihydrolipoyl dehydrogenase: Ple7327_1260.

Cysteine biosynthesis, serine => cysteine (module M00021, complete in this genome):
1) L-Serine => O-Acetyl-L-serine. L-Serine + Acetyl-CoA <=> O-Acetyl-L-serine + CoA (R00586, EC 2.3.1.30). Catalysed by serine O-acetyltransferase: Ple7327_3093, Ple7327_3522.
2) O-Acetyl-L-serine + Hydrogen sulfide => L-Cysteine. O-Acetyl-L-serine + Hydrogen sulfide <=> L-Cysteine + Acetate (R00897, EC 2.5.1.47). Catalysed by cysteine synthase: Ple7327_1840, Ple7327_3546.

Reductive citrate cycle (Arnon-Buchanan cycle) (module M00173, partly present):
1) Acetyl-CoA <=> Pyruvate. Reaction R01196 (Ple7327_2008), as in the alternative to steps 1-3 of module M00307. Alternatively: Reaction R10866 (Ple7327_2008), as in the alternative to steps 1-3 of module M00307.
2) Pyruvate => Phosphoenolpyruvate. ATP + Pyruvate + H2O <=> AMP + Phosphoenolpyruvate + Orthophosphate (R00199, EC 2.7.9.2). Catalysed by pyruvate, water dikinase: Ple7327_0485, Ple7327_0870, Ple7327_1985, Ple7327_2004.
3) Phosphoenolpyruvate => Oxaloacetate. Orthophosphate + Oxaloacetate <=> H2O + Phosphoenolpyruvate + CO2 (R00345, EC 4.1.1.31). Catalysed by phosphoenolpyruvate carboxylase: Ple7327_1687.
4) Oxaloacetate <=> (S)-Malate. Reaction R00342 (Ple7327_1935), as in step 6 of module M00012.
5) (S)-Malate <=> Fumarate. (S)-Malate <=> Fumarate + H2O (R01082, EC 4.2.1.2). Catalysed by fumarate hydratase, class II: Ple7327_2279.
6) Fumarate <=> Succinate. Quinone + Succinate <=> Hydroquinone + Fumarate (R02164, EC 1.3.5.1). Catalysed by succinate dehydrogenase flavoprotein subunit: Ple7327_4246; succinate dehydrogenase iron-sulfur subunit: Ple7327_4517; succinate dehydrogenase cytochrome b subunit: Ple7327_1820.
7) Succinate <=> Succinyl-CoA. ATP + Succinate + CoA <=> ADP + Orthophosphate + Succinyl-CoA (R00405, EC 6.2.1.5). Catalysed by succinyl-CoA synthetase alpha subunit: Ple7327_0602; succinyl-CoA synthetase beta subunit: Ple7327_0603.
8) Succinyl-CoA <=> 2-Oxoglutarate. Reaction R01197. No gene is listed for this step.
9) 2-Oxoglutarate <=> Isocitrate. Reaction R00267 (Ple7327_3076), as in step 3 of module M00010.
10) Isocitrate => cis-Aconitate. Reaction R01900 (Ple7327_1646), as in step 3 of module M00012.
11) cis-Aconitate => Citrate. Reaction R01325 (Ple7327_1646), as in step 2 of module M00012.
12) Citrate => (3S)-Citryl-CoA. Reaction R01322. No gene is listed for this step.
13) (3S)-Citryl-CoA => Oxaloacetate + Acetyl-CoA. Reaction R00354. No gene is listed for this step.

Photorespiration (module M00532, partly present):
1) D-Ribulose 1,5-bisphosphate => 2-Phosphoglycolate + 3-Phospho-D-glycerate. D-Ribulose 1,5-bisphosphate + Oxygen <=> 3-Phospho-D-glycerate + 2-Phosphoglycolate (R03140, EC 4.1.1.39). Catalysed by ribulose-bisphosphate carboxylase large chain: Ple7327_0312; ribulose-bisphosphate carboxylase small chain: Ple7327_0314.
2) 2-Phosphoglycolate => Glycolate. Reaction R01334. No gene is listed for this step.
3) Glycolate + Oxygen => Glyoxylate + Hydrogen peroxide. Reaction R00475. No gene is listed for this step.
4) Hydrogen peroxide => Oxygen. Reaction R00009. No gene is listed for this step.
5) From the product of step 3: Glyoxylate + L-Glutamate => 2-Oxoglutarate + Glycine. Glycine + 2-Oxoglutarate <=> Glyoxylate + L-Glutamate (R00372, EC 2.6.1.44). Catalysed by alanine-glyoxylate transaminase / serine-glyoxylate transaminase / serine-pyruvate transaminase: Ple7327_3143.
  Alternative to step 5: Glyoxylate => Glycine. L-Alanine + Glyoxylate <=> Pyruvate + Glycine (R00369, EC 2.6.1.44). Catalysed by alanine-glyoxylate transaminase / serine-glyoxylate transaminase / serine-pyruvate transaminase: Ple7327_3143.
6) Glycine => L-Serine. 5,10-Methylenetetrahydrofolate + Glycine + H2O <=> Tetrahydrofolate + L-Serine (R00945, EC 2.1.2.1). Catalysed by glycine hydroxymethyltransferase: Ple7327_2613.
7) L-Serine + Glyoxylate <=> Hydroxypyruvate + Glycine (R00588, EC 2.6.1.45). Catalysed by alanine-glyoxylate transaminase / serine-glyoxylate transaminase / serine-pyruvate transaminase: Ple7327_3143.
8) Hydroxypyruvate => D-Glycerate. Reaction R01388 or R01392. No gene is listed for this step.
9) D-Glycerate => 3-Phospho-D-glycerate. ATP + D-Glycerate <=> ADP + 3-Phospho-D-glycerate (R01514, EC 2.7.1.31). Catalysed by D-glycerate 3-kinase: Ple7327_0998.
10) From the product of step 7: Glycine => Ammonia. Reaction R01221 (Ple7327_4099, Ple7327_1260, Ple7327_0686, Ple7327_4098), as in step 4 of module M00621.

Further reactions:
  Acetyl-CoA => Malonyl-CoA. ATP + Acetyl-CoA + HCO3- <=> ADP + Orthophosphate + Malonyl-CoA (R00742, EC 6.4.1.2). Catalysed by acetyl-CoA carboxylase, biotin carboxylase subunit: Ple7327_2454; acetyl-CoA carboxylase carboxyl transferase subunit alpha: Ple7327_0530; acetyl-CoA carboxylase carboxyl transferase subunit beta: Ple7327_3938; acetyl-CoA carboxylase biotin carboxyl carrier protein: Ple7327_4508.
  (S)-3-Hydroxybutanoyl-CoA <=> Acetoacetyl-CoA. (S)-3-Hydroxybutanoyl-CoA + NAD+ <=> Acetoacetyl-CoA + NADH + H+ (R01975, EC 1.1.1.35). Catalysed by 3-hydroxyacyl-CoA dehydrogenase: Ple7327_3128.
  Acetoacetyl-CoA <=> Acetyl-CoA. 2 Acetyl-CoA <=> CoA + Acetoacetyl-CoA (R00238, EC 2.3.1.9). Catalysed by acetyl-CoA C-acetyltransferase: Ple7327_4011.
  Acetoacetyl-CoA <=> (R)-3-Hydroxybutanoyl-CoA. (R)-3-Hydroxybutanoyl-CoA + NADP+ <=> Acetoacetyl-CoA + NADPH + H+ (R01977, EC 1.1.1.36). Catalysed by acetoacetyl-CoA reductase: Ple7327_1165, Ple7327_4012.
  (S)-Malate <=> Pyruvate. (S)-Malate + NAD+ <=> Pyruvate + CO2 + NADH + H+ (R00214, EC 1.1.1.38). Catalysed by malate dehydrogenase (oxaloacetate-decarboxylating): Ple7327_1900.
  Acetate <=> Acetyl phosphate. ATP + Acetate <=> ADP + Acetyl phosphate (R00315, EC 2.7.2.1). Catalysed by acetate kinase: Ple7327_3865.
  Acetate => Acetyl-CoA. ATP + Acetate + CoA <=> AMP + Diphosphate + Acetyl-CoA (R00235, EC 6.2.1.1). Catalysed by acetyl-CoA synthetase: Ple7327_2392, Ple7327_3116.
  10-Formyltetrahydrofolate => 5,10-Methenyltetrahydrofolate. 5,10-Methenyltetrahydrofolate + H2O <=> 10-Formyltetrahydrofolate + H+ (R01655, EC 3.5.4.9). Catalysed by methylenetetrahydrofolate dehydrogenase (NADP+) / methenyltetrahydrofolate cyclohydrolase: Ple7327_2142.
  5,10-Methenyltetrahydrofolate => 5,10-Methylenetetrahydrofolate. 5,10-Methylenetetrahydrofolate + NADP+ <=> 5,10-Methenyltetrahydrofolate + NADPH (R01220, EC 1.5.1.5). Catalysed by methylenetetrahydrofolate dehydrogenase (NADP+) / methenyltetrahydrofolate cyclohydrolase: Ple7327_2142.
  5,10-Methylenetetrahydrofolate => 5-Methyltetrahydrofolate. 5-Methyltetrahydrofolate + NAD+ <=> 5,10-Methylenetetrahydrofolate + NADH + H+ (R07168, EC 1.5.1.54). Catalysed by methylenetetrahydrofolate reductase (NADH): Ple7327_1374, Ple7327_2019.
  2-Dehydro-3-deoxy-6-phospho-D-gluconate <=> D-Glyceraldehyde 3-phosphate + Pyruvate (R05605, EC 4.1.2.14). Catalysed by 2-dehydro-3-deoxyphosphogluconate aldolase / (4S)-4-hydroxy-2-oxoglutarate aldolase: Ple7327_3952.
  Oxaloacetate => Phosphoenolpyruvate. ATP + Oxaloacetate <=> ADP + Phosphoenolpyruvate + CO2 (R00341, EC 4.1.1.49). Catalysed by phosphoenolpyruvate carboxykinase (ATP): Ple7327_4601.
  3-Phospho-D-glycerate => 3-Phosphonooxypyruvate. 3-Phospho-D-glycerate + NAD+ <=> 3-Phosphonooxypyruvate + NADH + H+ (R01513, EC 1.1.1.95). Catalysed by D-3-phosphoglycerate dehydrogenase / 2-oxoglutarate reductase: Ple7327_0893.
  D-Ribose 5-phosphate <=> 5-Phospho-alpha-D-ribose 1-diphosphate. ATP + D-Ribose 5-phosphate <=> AMP + 5-Phospho-alpha-D-ribose 1-diphosphate (R01049, EC 2.7.6.1). Catalysed by ribose-phosphate pyrophosphokinase: Ple7327_1621, Ple7327_3138.
  (Z)-But-2-ene-1,2,3-tricarboxylate <=> (2S,3R)-3-Hydroxybutane-1,2,3-tricarboxylate. (2S,3R)-3-Hydroxybutane-1,2,3-tricarboxylate <=> (Z)-But-2-ene-1,2,3-tricarboxylate + H2O (R04425, EC 4.2.1.99). Catalysed by aconitate hydratase 2 / 2-methylisocitrate dehydratase: Ple7327_1646.
  2-Oxoglutarate => Succinyl-CoA. 2-Oxoglutarate + CoA + NAD+ <=> Succinyl-CoA + CO2 + NADH + H+ (R08549, EC 1.2.1.105). Catalysed by dihydrolipoyl dehydrogenase: Ple7327_1260.
  alpha-D-Glucose 6-phosphate <=> beta-D-Fructose 6-phosphate (R02740, EC 5.3.1.9). Catalysed by glucose-6-phosphate isomerase: Ple7327_1482.
  L-Serine => Ammonia + Pyruvate. L-Serine <=> Pyruvate + Ammonia (R00220, EC 4.3.1.19). Catalysed by threonine dehydratase: Ple7327_2262.
  D-Gluconic acid => 6-Phospho-D-gluconate. ATP + D-Gluconic acid <=> ADP + 6-Phospho-D-gluconate (R01737, EC 2.7.1.12). Catalysed by gluconokinase: Ple7327_3321.
  Formamide => Formate + Ammonia. Formamide + H2O <=> Formate + Ammonia (R00524, EC 3.5.1.49). Catalysed by formamidase: Ple7327_1136.

Modules complete in this genome:
  Cysteine biosynthesis, serine => cysteine (M00021)
  Citrate cycle, first carbon oxidation, oxaloacetate => 2-oxoglutarate (M00010)
  Glyoxylate cycle (M00012)
  Glycolysis, core module involving three-carbon compounds (M00002)
  Pentose phosphate pathway (Pentose phosphate cycle) (M00004)
  PRPP biosynthesis, ribose-5P => PRPP (M00005)
  Pentose phosphate pathway, oxidative phase, glucose-6P => ribulose-5P (M00006)
  Glycolysis (Embden-Meyerhof pathway), glucose => pyruvate (M00001)
  Pentose phosphate pathway, non-oxidative phase, fructose-6P => ribose-5P (M00007)
  Glycine cleavage system (M00621)
  CAM (Crassulacean acid metabolism), dark (M00168)
  Pyruvate oxidation, pyruvate => acetyl-CoA (M00307)
  Reductive pentose phosphate cycle (Calvin cycle) (M00165)
